KBase model GCF_000757825.1: Amino sugar and nucleotide sugar metabolism
Organism: Cedecea neteri
14 reactions and 13 genes.
The model file names no subsystems; reactions are grouped by the subsystem or pathway that their identifiers have in BiGG, VMH, KEGG or MetaCyc, so a group may be only a fragment of its pathway.

1. CDPglucose 4,6-hydro-lyase, EC 4.2.1.45
   CDP-glucose -> H2O + CDP-4-dehydro-6-deoxy-D-glucose  (cytosol)
   Genes: JT31_RS20115
   KEGG R02426

2. N-Acetyl-D-glucosamine-6-phosphate amidohydrolase, EC 3.5.1.25
   H2O + N-Acetyl-D-glucosamine 6-phosphate <-> Acetate + D-Glucosamine phosphate  (cytosol)
   Genes: JT31_RS06200
   KEGG R02059

3. D-glucosamine-6-phosphate aminohydrolase (ketol isomerizing), EC 3.5.99.6
   H2O + D-Glucosamine phosphate -> NH3 + D-fructose-6-phosphate  (cytosol)
   Genes: JT31_RS06195
   KEGG R00765

4. D-Glucosamine 1-phosphate 1,6-phosphomutase, EC 5.4.2.10
   D-Glucosamine1-phosphate <-> D-Glucosamine phosphate  (cytosol)
   Genes: JT31_RS14595
   KEGG R02060

5. UDP-N-acetylmuramate:NADP+ oxidoreductase, EC 1.1.1.158, 1.3.1.98
   NADP + UDP-MurNAc <-> NADPH + H+ + UDP-N-acetylglucosamine enolpyruvate  (cytosol)
   Genes: JT31_RS11110
   KEGG R03192

6. Phosphoenolpyruvate:UDP-N-acetyl-D-glucosamine 1-carboxyvinyl-transferase, EC 2.5.1.7
   UDP-N-acetylglucosamine + Phosphoenolpyruvate <-> Phosphate + UDP-N-acetylglucosamine enolpyruvate  (cytosol)
   Genes: JT31_RS14520
   KEGG R00660

7. chitobiose N-acetylglucosaminohydrolase, EC 3.2.1.52
   H2O + Chitobiose -> 2 N-Acetyl-D-glucosamine  (cytosol)
   Genes: JT31_RS14760
   KEGG R00022

8. Acetyl-CoA:D-glucosamine-1-phosphate N-acetyltransferase, EC 2.3.1.157
   Acetyl-CoA + D-Glucosamine1-phosphate -> CoA + H+ + N-Acetyl-D-glucosamine1-phosphate  (cytosol)
   Genes: JT31_RS12275
   KEGG R05332

9. UTP:N-acetyl-alpha-D-glucosamine-1-phosphate uridylyltransferase, EC 2.7.7.23
   UTP + N-Acetyl-D-glucosamine1-phosphate <-> PPi + UDP-N-acetylglucosamine  (cytosol)
   Genes: JT31_RS12275
   KEGG R00416

10. UDP-N-acetyl-D-glucosamine 2-epimerase, EC 3.2.1.183, 5.1.3.14
   H2O + UDP-N-acetylglucosamine -> UDP + N-Acetyl-D-mannosamine  (cytosol)
   Genes: JT31_RS11430
   KEGG R00414

11. ATP:N-acyl-D-mannosamine 6-phosphotransferase, EC 2.7.1.60
   ATP + N-Acetyl-D-mannosamine <-> ADP + H+ + N-Acetylmannosamine 6-phosphate  (cytosol)
   Genes: JT31_RS09320
   KEGG R02705

12. UDP-N-acetyl-D-glucosamine 4-epimerase, EC 5.1.3.2, 5.1.3.7
   UDP-N-acetylglucosamine <-> UDP-N-acetyl-D-galactosamine  (cytosol)
   Genes: JT31_RS05905 or (JT31_RS20075 and JT31_RS05905)
   KEGG R00418

13. UDP-N-acetyl-D-glucosamine 2-epimerase, EC 5.1.3.14
   UDP-N-acetylglucosamine <-> UDP-N-acetyl-D-mannosamine  (cytosol)
   Genes: JT31_RS11430
   KEGG R00420

14. UDP-N-acetyl-D-mannosamine:NAD+ 1-oxidoreductase, EC 1.1.1.-, 1.1.1.336
   H2O + 2 NAD + UDP-N-acetyl-D-mannosamine <-> 2 NADH + 3 H+ + UDP-N-acetyl-D-mannosaminouronate  (cytosol)
   Genes: JT31_RS11425
   KEGG R03317

Genes: JT31_RS20115, JT31_RS11430, JT31_RS05905, JT31_RS20075, JT31_RS06200, JT31_RS11425, JT31_RS09320, JT31_RS06195, JT31_RS11110, JT31_RS14520, JT31_RS14760, JT31_RS12275, JT31_RS14595